putrescine degradation IV;putrescine degradation V;putrescine degradation I in an organism that the file does not name
Subsystem of test_dfba_model (Halo-GEM), a genome-scale metabolic model of an organism that the file does not name. It holds 3 reactions and 2 genes.

1. 4-aminobutyraldehyde dehydrogenase;gamma-aminobutyraldehyde dehydrogenase;4-trimethylaminobutyraldehyde dehydrogenase (arm) (arm_AMINOBUTDEHYDROG-RXN)
   4-aminobutanal + H2O + Nicotinamide adenine dinucleotide -> pmet_AMINOBUTDEHYDROG-RXN  (cytosol)

2. 4-aminobutyraldehyde dehydrogenase;gamma-aminobutyraldehyde dehydrogenase;4-trimethylaminobutyraldehyde dehydrogenase (No1) (AMINOBUTDEHYDROG-RXNNo1), EC 1.2.1.19
   pmet_AMINOBUTDEHYDROG-RXN + 5.57862e-07 prot_TD01GL003388 -> 4-Aminobutanoate + Nicotinamide adenine dinucleotide - reduced + 2 H+  (cytosol)
   Genes: TD01GL003388

3. 4-aminobutyraldehyde dehydrogenase;gamma-aminobutyraldehyde dehydrogenase;4-trimethylaminobutyraldehyde dehydrogenase (No2) (AMINOBUTDEHYDROG-RXNNo2), EC 1.2.1.19
   pmet_AMINOBUTDEHYDROG-RXN + 0.000206341 prot_TD01GL003288 -> 4-Aminobutanoate + Nicotinamide adenine dinucleotide - reduced + 2 H+  (cytosol)
   Genes: TD01GL003288